output_orthofinder_from_LF82 (PaulineGHG/aucomana): pentose phosphate pathway (partial)
Organism: an organism or community that the file does not name
3 reactions and 3 genes.

- D-ribulose 5-phosphate ⇌ D-xylulose 5-phosphate in the cytosol. ribulose-phosphate 3-epimerase, encoded by ECIAI1_3524.
- D-sedoheptulose 7-phosphate + D-glyceraldehyde 3-phosphate ⇌ D-ribose 5-phosphate + D-xylulose 5-phosphate in the cytosol. Transketolase 1, encoded by (ECIAI1_3060) or (ECIAI1_2513).
- D-erythrose 4-phosphate + D-xylulose 5-phosphate ⇌ β-D-fructofuranose 6-phosphate + D-glyceraldehyde 3-phosphate in the cytosol. Transketolase 2, encoded by ECIAI1_2513.